RAW264_7_without metabolites (mabouelkheirdepauw/modelwithoutmetabolites): Transport (part 2 of 3)
Organism: Mus musculus
476 reactions and 187 genes.

163. V-type ATPase, H+ transporting, lysosomal, EC 3.6.3.14
   ATP [cytoplasm] + H2O [cytoplasm] + 3 H+ [cytoplasm] → ADP [cytoplasm] + 4 H+ [lysosome] + Phosphate [cytoplasm]
   Genes: (Atp6v0b and Atp6v0c-ps2 and Atp6v0a4 and Atp6v0e and Atp6v0d2 or Atp6v0b and Atp6v0c-ps2 and Atp6v0a4 and Atp6v0e and Atp6v0d1 or Atp6v0b and Atp6v0c-ps2 and Atp6v0e and Atp6v0a1 and Atp6v0d2 or Atp6v0b and Atp6v0c-ps2 and Atp6v0e and Atp6v0a1 and Atp6v0d1 or Atp6v0b and Atp6v0c-ps2 and Atp6v0e and Atp6v0a4 and Atp6v0d2 or Atp6v0b and Atp6v0c-ps2 and Atp6v0e and Tcirg1 and Atp6v0d1 or Atp6v0b and Atp6v0c-ps2 and Atp6v0e and Atp6v0d2 and Atp6v0a4 or Atp6v0b and Atp6v0c-ps2 and Atp6v0e and Atp6v0d1 and Atp6v0a2 or Atp6v0b and Atp6v0c-ps2 and Atp6v0e and Tcirg1 and Atp6v0d2 or Atp6v0b and Atp6v0c-ps2 and Atp6v0e and Atp6v0a4 and Atp6v0d1 or Atp6v0b and Atp6v0c-ps2 and Atp6v0e and Atp6v0d2 and Atp6v0a2 or Atp6v0b and Atp6v0c-ps2 and Atp6v0e and Atp6v0d1 and Atp6v0a4 or Atp6v0b and Atp6v0c-ps2 and Atp6v0e and Tcirg1 and Atp6v0d2 or Atp6v0b and Atp6v0c-ps2 and Atp6v0e and Tcirg1 and Atp6v0d1) and (Atp6v1d and Atp6v1f and Atp6v1g1 and Atp6v1e1 and Atp6v1c1 and Atp6v1a and Atp6v1h and Atp6v1b2 or Atp6v1d and Atp6v1f and Atp6v1g3 and Atp6v1b1 and Atp6v1e2 and Atp6v1h and Atp6v1c1 and Atp6v1a or Atp6v1d and Atp6v1h and Atp6v1f and Atp6v1g2 and Atp6v1c2 and Atp6v1b1 and Atp6v1a and Atp6v1e2 or Atp6v1d and Atp6v1f and Atp6v1c1 and Atp6v1g2 and Atp6v1a and Atp6v1h and Atp6v1e2 and Atp6v1b2 or Atp6v1d and Atp6v1g2 and Atp6v1f and Atp6v1b1 and Atp6v1h and Atp6v1e1 and Atp6v1a and Atp6v1c1 or Atp6v1d and Atp6v1h and Atp6v1g2 and Atp6v1f and Atp6v1e1 and Atp6v1c2 and Atp6v1b1 and Atp6v1a or Atp6v1d and Atp6v1h and Atp6v1f and Atp6v1g3 and Atp6v1e1 and Atp6v1c2 and Atp6v1a and Atp6v1b2 or Atp6v1d and Atp6v1f and Atp6v1e2 and Atp6v1g3 and Atp6v1h and Atp6v1c1 and Atp6v1a and Atp6v1b2 or Atp6v1d and Atp6v1f and Atp6v1g3 and Atp6v1c2 and Atp6v1e1 and Atp6v1a and Atp6v1h and Atp6v1b2 or Atp6v1d and Atp6v1f and Atp6v1g2 and Atp6v1b1 and Atp6v1h and Atp6v1e1 and Atp6v1c1 and Atp6v1a or Atp6v1d and Atp6v1g2 and Atp6v1f and Atp6v1b1 and Atp6v1a and Atp6v1h and Atp6v1e2 and Atp6v1c1 or Atp6v1d and Atp6v1h and Atp6v1f and Atp6v1c2 and Atp6v1b1 and Atp6v1a and Atp6v1g1 and Atp6v1e2 or Atp6v1d and Atp6v1h and Atp6v1g2 and Atp6v1f and Atp6v1c1 and Atp6v1b1 and Atp6v1a and Atp6v1e2 or Atp6v1d and Atp6v1g2 and Atp6v1f and Atp6v1h and Atp6v1e1 and Atp6v1a and Atp6v1b2 and Atp6v1c1 or Atp6v1d and Atp6v1f and Atp6v1c2 and Atp6v1b1 and Atp6v1e2 and Atp6v1g3 and Atp6v1h and Atp6v1a or Atp6v1d and Atp6v1h and Atp6v1g2 and Atp6v1f and Atp6v1b1 and Atp6v1a and Atp6v1e2 and Atp6v1c1 or Atp6v1d and Atp6v1f and Atp6v1c2 and Atp6v1g3 and Atp6v1h and Atp6v1e1 and Atp6v1a and Atp6v1b2 or Atp6v1d and Atp6v1f and Atp6v1g2 and Atp6v1e1 and Atp6v1a and Atp6v1h and Atp6v1b2 and Atp6v1c1 or Atp6v1d and Atp6v1f and Atp6v1c2 and Atp6v1b1 and Atp6v1g3 and Atp6v1e1 and Atp6v1a and Atp6v1h or Atp6v1d and Atp6v1f and Atp6v1g3 and Atp6v1a and Atp6v1h and Atp6v1e2 and Atp6v1c1 and Atp6v1b2 or Atp6v1d and Atp6v1f and Atp6v1g2 and Atp6v1c2 and Atp6v1b1 and Atp6v1e2 and Atp6v1h and Atp6v1a or Atp6v1d and Atp6v1g2 and Atp6v1f and Atp6v1c2 and Atp6v1a and Atp6v1h and Atp6v1e2 and Atp6v1b2 or Atp6v1d and Atp6v1f and Atp6v1g2 and Atp6v1a and Atp6v1h and Atp6v1e2 and Atp6v1c1 and Atp6v1b2 or Atp6v1d and Atp6v1f and Atp6v1g3 and Atp6v1c1 and Atp6v1b1 and Atp6v1a and Atp6v1h and Atp6v1e2 or Atp6v1d and Atp6v1f and Atp6v1b1 and Atp6v1e2 and Atp6v1g3 and Atp6v1h and Atp6v1c1 and Atp6v1a or Atp6v1d and Atp6v1g2 and Atp6v1f and Atp6v1c2 and Atp6v1h and Atp6v1e1 and Atp6v1a and Atp6v1b2 or Atp6v1d and Atp6v1h and Atp6v1f and Atp6v1g3 and Atp6v1e1 and Atp6v1b1 and Atp6v1a and Atp6v1c1 or Atp6v1d and Atp6v1f and Atp6v1h and Atp6v1g3 and Atp6v1c2 and Atp6v1b1 and Atp6v1e2 and Atp6v1a or Atp6v1d and Atp6v1f and Atp6v1g3 and Atp6v1c2 and Atp6v1b1 and Atp6v1e1 and Atp6v1a and Atp6v1h or Atp6v1d and Atp6v1f and Atp6v1e1 and Atp6v1a and Atp6v1h and Atp6v1g1 and Atp6v1c1 and Atp6v1b2 or Atp6v1d and Atp6v1f and Atp6v1b1 and Atp6v1e2 and Atp6v1g3 and Atp6v1h and Atp6v1a and Atp6v1c1 or Atp6v1d and Atp6v1f and Atp6v1g2 and Atp6v1b1 and Atp6v1e2 and Atp6v1h and Atp6v1c1 and Atp6v1a or Atp6v1d and Atp6v1h and Atp6v1f and Atp6v1g3 and Atp6v1e1 and Atp6v1c1 and Atp6v1a and Atp6v1b2 or Atp6v1d and Atp6v1h and Atp6v1f and Atp6v1c1 and Atp6v1a and Atp6v1g1 and Atp6v1e2 and Atp6v1b2 or Atp6v1d and Atp6v1f and Atp6v1g2 and Atp6v1b1 and Atp6v1a and Atp6v1h and Atp6v1e2 and Atp6v1c1 or Atp6v1d and Atp6v1h and Atp6v1f and Atp6v1g3 and Atp6v1a and Atp6v1e2 and Atp6v1c1 and Atp6v1b2 or Atp6v1d and Atp6v1h and Atp6v1f and Atp6v1e1 and Atp6v1g2 and Atp6v1c2 and Atp6v1a and Atp6v1b2 or Atp6v1d and Atp6v1f and Atp6v1g3 and Atp6v1h and Atp6v1e1 and Atp6v1c1 and Atp6v1a and Atp6v1b2 or Atp6v1d and Atp6v1h and Atp6v1f and Atp6v1e1 and Atp6v1b1 and Atp6v1a and Atp6v1g3 and Atp6v1c1 or Atp6v1d and Atp6v1h and Atp6v1f and Atp6v1b1 and Atp6v1g2 and Atp6v1e2 and Atp6v1a and Atp6v1c1 or Atp6v1d and Atp6v1g2 and Atp6v1f and Atp6v1c2 and Atp6v1b1 and Atp6v1h and Atp6v1e1 and Atp6v1a or Atp6v1d and Atp6v1f and Atp6v1g2 and Atp6v1b1 and Atp6v1e1 and Atp6v1a and Atp6v1h and Atp6v1c1 or Atp6v1d and Atp6v1g2 and Atp6v1f and Atp6v1c2 and Atp6v1b1 and Atp6v1e2 and Atp6v1h and Atp6v1a or Atp6v1d and Atp6v1f and Atp6v1g3 and Atp6v1b1 and Atp6v1e1 and Atp6v1a and Atp6v1h and Atp6v1c1 or Atp6v1d and Atp6v1f and Atp6v1g3 and Atp6v1b1 and Atp6v1e2 and Atp6v1h and Atp6v1a and Atp6v1c1 or Atp6v1d and Atp6v1f and Atp6v1e1 and Atp6v1b1 and Atp6v1a and Atp6v1h and Atp6v1g1 and Atp6v1c1 or Atp6v1d and Atp6v1h and Atp6v1f and Atp6v1e1 and Atp6v1g2 and Atp6v1a and Atp6v1c1 and Atp6v1b2 or Atp6v1d and Atp6v1f and Atp6v1g3 and Atp6v1e1 and Atp6v1c1 and Atp6v1a and Atp6v1h and Atp6v1b2 or Atp6v1d and Atp6v1h and Atp6v1f and Atp6v1e1 and Atp6v1c1 and Atp6v1a and Atp6v1g1 and Atp6v1b2 or Atp6v1d and Atp6v1f and Atp6v1g3 and Atp6v1c2 and Atp6v1e2 and Atp6v1h and Atp6v1a and Atp6v1b2 or Atp6v1d and Atp6v1f and Atp6v1g3 and Atp6v1c2 and Atp6v1h and Atp6v1e1 and Atp6v1a and Atp6v1b2 or Atp6v1d and Atp6v1f and Atp6v1c2 and Atp6v1b1 and Atp6v1g3 and Atp6v1h and Atp6v1e1 and Atp6v1a or Atp6v1d and Atp6v1f and Atp6v1c2 and Atp6v1b1 and Atp6v1a and Atp6v1h and Atp6v1g1 and Atp6v1e2 or Atp6v1d and Atp6v1h and Atp6v1g2 and Atp6v1f and Atp6v1a and Atp6v1e2 and Atp6v1c1 and Atp6v1b2 or Atp6v1d and Atp6v1h and Atp6v1f and Atp6v1g3 and Atp6v1e1 and Atp6v1a and Atp6v1c1 and Atp6v1b2 or Atp6v1d and Atp6v1h and Atp6v1f and Atp6v1e1 and Atp6v1c1 and Atp6v1g2 and Atp6v1a and Atp6v1b2 or Atp6v1d and Atp6v1f and Atp6v1g2 and Atp6v1c2 and Atp6v1h and Atp6v1e1 and Atp6v1a and Atp6v1b2 or Atp6v1d and Atp6v1f and Atp6v1c1 and Atp6v1a and Atp6v1h and Atp6v1g1 and Atp6v1e2 and Atp6v1b2 or Atp6v1d and Atp6v1h and Atp6v1f and Atp6v1e1 and Atp6v1b1 and Atp6v1a and Atp6v1g1 and Atp6v1c1 or Atp6v1d and Atp6v1f and Atp6v1c2 and Atp6v1a and Atp6v1h and Atp6v1g1 and Atp6v1e2 and Atp6v1b2 or Atp6v1d and Atp6v1g2 and Atp6v1f and Atp6v1a and Atp6v1h and Atp6v1e2 and Atp6v1c1 and Atp6v1b2 or Atp6v1d and Atp6v1f and Atp6v1b1 and Atp6v1g3 and Atp6v1e1 and Atp6v1c1 and Atp6v1a and Atp6v1h or Atp6v1d and Atp6v1f and Atp6v1g2 and Atp6v1c2 and Atp6v1a and Atp6v1h and Atp6v1e2 and Atp6v1b2 or Atp6v1d and Atp6v1h and Atp6v1f and Atp6v1c1 and Atp6v1b1 and Atp6v1a and Atp6v1g1 and Atp6v1e2 or Atp6v1d and Atp6v1f and Atp6v1g3 and Atp6v1h and Atp6v1e1 and Atp6v1c1 and Atp6v1a and Atp6v1b2 or Atp6v1d and Atp6v1f and Atp6v1c1 and Atp6v1a and Atp6v1h and Atp6v1e2 and Atp6v1g3 and Atp6v1b2 or Atp6v1d and Atp6v1f and Atp6v1g2 and Atp6v1c2 and Atp6v1b1 and Atp6v1h and Atp6v1e1 and Atp6v1a or Atp6v1d and Atp6v1g2 and Atp6v1f and Atp6v1h and Atp6v1e1 and Atp6v1c1 and Atp6v1a and Atp6v1b2 or Atp6v1d and Atp6v1f and Atp6v1g3 and Atp6v1c1 and Atp6v1a and Atp6v1h and Atp6v1e2 and Atp6v1b2 or Atp6v1d and Atp6v1f and Atp6v1b1 and Atp6v1g3 and Atp6v1e1 and Atp6v1a and Atp6v1h and Atp6v1c1 or Atp6v1d and Atp6v1f and Atp6v1a and Atp6v1h and Atp6v1e2 and Atp6v1g3 and Atp6v1c1 and Atp6v1b2 or Atp6v1d and Atp6v1f and Atp6v1b1 and Atp6v1g1 and Atp6v1e2 and Atp6v1h and Atp6v1c1 and Atp6v1a or Atp6v1d and Atp6v1h and Atp6v1f and Atp6v1c2 and Atp6v1b1 and Atp6v1a and Atp6v1e2 and Atp6v1g3 or Atp6v1d and Atp6v1h and Atp6v1f and Atp6v1c1 and Atp6v1a and Atp6v1e2 and Atp6v1g3 and Atp6v1b2 or Atp6v1d and Atp6v1h and Atp6v1f and Atp6v1e1 and Atp6v1a and Atp6v1g1 and Atp6v1c1 and Atp6v1b2 or Atp6v1d and Atp6v1g2 and Atp6v1f and Atp6v1e1 and Atp6v1a and Atp6v1h and Atp6v1b2 and Atp6v1c1 or Atp6v1d and Atp6v1g2 and Atp6v1f and Atp6v1h and Atp6v1c2 and Atp6v1a and Atp6v1e2 and Atp6v1b2 or Atp6v1d and Atp6v1f and Atp6v1g3 and Atp6v1b1 and Atp6v1h and Atp6v1e1 and Atp6v1c1 and Atp6v1a or Atp6v1d and Atp6v1f and Atp6v1c2 and Atp6v1g1 and Atp6v1h and Atp6v1e1 and Atp6v1a and Atp6v1b2 or Atp6v1d and Atp6v1f and Atp6v1c2 and Atp6v1b1 and Atp6v1g1 and Atp6v1h and Atp6v1e1 and Atp6v1a or Atp6v1d and Atp6v1f and Atp6v1e1 and Atp6v1c1 and Atp6v1b1 and Atp6v1a and Atp6v1h and Atp6v1g1 or Atp6v1d and Atp6v1h and Atp6v1g2 and Atp6v1f and Atp6v1c1 and Atp6v1a and Atp6v1e2 and Atp6v1b2 or Atp6v1d and Atp6v1f and Atp6v1b1 and Atp6v1g2 and Atp6v1e1 and Atp6v1c1 and Atp6v1a and Atp6v1h or Atp6v1d and Atp6v1f and Atp6v1c2 and Atp6v1e2 and Atp6v1g3 and Atp6v1h and Atp6v1a and Atp6v1b2 or Atp6v1d and Atp6v1f and Atp6v1g3 and Atp6v1h and Atp6v1e1 and Atp6v1a and Atp6v1b2 and Atp6v1c1 or Atp6v1d and Atp6v1h and Atp6v1f and Atp6v1g3 and Atp6v1c1 and Atp6v1b1 and Atp6v1a and Atp6v1e2 or Atp6v1d and Atp6v1h and Atp6v1f and Atp6v1e1 and Atp6v1c2 and Atp6v1a and Atp6v1g3 and Atp6v1b2 or Atp6v1d and Atp6v1h and Atp6v1f and Atp6v1g3 and Atp6v1b1 and Atp6v1a and Atp6v1e2 and Atp6v1c1 or Atp6v1d and Atp6v1f and Atp6v1e1 and Atp6v1c2 and Atp6v1a and Atp6v1h and Atp6v1g1 and Atp6v1b2 or Atp6v1d and Atp6v1g2 and Atp6v1f and Atp6v1h and Atp6v1c1 and Atp6v1b1 and Atp6v1a and Atp6v1e2 or Atp6v1d and Atp6v1f and Atp6v1b1 and Atp6v1g3 and Atp6v1h and Atp6v1e1 and Atp6v1a and Atp6v1c1 or Atp6v1d and Atp6v1f and Atp6v1g2 and Atp6v1e2 and Atp6v1h and Atp6v1c1 and Atp6v1a and Atp6v1b2 or Atp6v1d and Atp6v1h and Atp6v1f and Atp6v1g2 and Atp6v1c2 and Atp6v1a and Atp6v1e2 and Atp6v1b2 or Atp6v1d and Atp6v1h and Atp6v1f and Atp6v1e1 and Atp6v1c2 and Atp6v1b1 and Atp6v1a and Atp6v1g1 or Atp6v1d and Atp6v1f and Atp6v1g2 and Atp6v1c2 and Atp6v1e2 and Atp6v1h and Atp6v1a and Atp6v1b2 or Atp6v1d and Atp6v1h and Atp6v1g2 and Atp6v1f and Atp6v1e1 and Atp6v1a and Atp6v1c1 and Atp6v1b2 or Atp6v1d and Atp6v1h and Atp6v1g2 and Atp6v1f and Atp6v1e1 and Atp6v1b1 and Atp6v1a and Atp6v1c1 or Atp6v1d and Atp6v1f and Atp6v1g2 and Atp6v1b1 and Atp6v1h and Atp6v1e1 and Atp6v1a and Atp6v1c1 or Atp6v1d and Atp6v1f and Atp6v1g3 and Atp6v1b1 and Atp6v1a and Atp6v1h and Atp6v1e2 and Atp6v1c1 or Atp6v1d and Atp6v1h and Atp6v1f and Atp6v1g3 and Atp6v1e1 and Atp6v1c2 and Atp6v1b1 and Atp6v1a or Atp6v1d and Atp6v1g2 and Atp6v1f and Atp6v1c1 and Atp6v1a and Atp6v1h and Atp6v1e2 and Atp6v1b2 or Atp6v1d and Atp6v1f and Atp6v1g3 and Atp6v1c2 and Atp6v1b1 and Atp6v1e2 and Atp6v1h and Atp6v1a or Atp6v1d and Atp6v1f and Atp6v1g2 and Atp6v1c2 and Atp6v1b1 and Atp6v1e1 and Atp6v1a and Atp6v1h or Atp6v1d and Atp6v1g2 and Atp6v1f and Atp6v1c2 and Atp6v1e1 and Atp6v1a and Atp6v1h and Atp6v1b2 or Atp6v1d and Atp6v1f and Atp6v1g1 and Atp6v1e2 and Atp6v1h and Atp6v1c1 and Atp6v1a and Atp6v1b2 or Atp6v1d and Atp6v1f and Atp6v1g3 and Atp6v1e2 and Atp6v1h and Atp6v1a and Atp6v1b2 and Atp6v1c1 or Atp6v1d and Atp6v1f and Atp6v1a and Atp6v1h and Atp6v1g1 and Atp6v1e2 and Atp6v1c1 and Atp6v1b2 or Atp6v1d and Atp6v1f and Atp6v1g3 and Atp6v1c2 and Atp6v1b1 and Atp6v1a and Atp6v1h and Atp6v1e2 or Atp6v1d and Atp6v1f and Atp6v1g3 and Atp6v1h and Atp6v1e1 and Atp6v1a and Atp6v1b2 and Atp6v1c1 or Atp6v1d and Atp6v1h and Atp6v1f and Atp6v1g3 and Atp6v1e1 and Atp6v1c1 and Atp6v1b1 and Atp6v1a or Atp6v1d and Atp6v1f and Atp6v1g3 and Atp6v1c2 and Atp6v1b1 and Atp6v1h and Atp6v1e1 and Atp6v1a or Atp6v1d and Atp6v1h and Atp6v1g2 and Atp6v1f and Atp6v1c2 and Atp6v1b1 and Atp6v1a and Atp6v1e2 or Atp6v1d and Atp6v1h and Atp6v1f and Atp6v1c2 and Atp6v1a and Atp6v1g1 and Atp6v1e2 and Atp6v1b2 or Atp6v1d and Atp6v1f and Atp6v1h and Atp6v1g3 and Atp6v1e1 and Atp6v1a and Atp6v1b1 and Atp6v1c1 or Atp6v1d and Atp6v1f and Atp6v1g2 and Atp6v1e1 and Atp6v1c1 and Atp6v1a and Atp6v1h and Atp6v1b2 or Atp6v1d and Atp6v1f and Atp6v1g2 and Atp6v1e2 and Atp6v1h and Atp6v1a and Atp6v1b2 and Atp6v1c1 or Atp6v1d and Atp6v1h and Atp6v1f and Atp6v1g3 and Atp6v1c1 and Atp6v1a and Atp6v1e2 and Atp6v1b2 or Atp6v1d and Atp6v1f and Atp6v1b1 and Atp6v1g3 and Atp6v1h and Atp6v1e1 and Atp6v1c1 and Atp6v1a or Atp6v1d and Atp6v1h and Atp6v1f and Atp6v1e1 and Atp6v1c1 and Atp6v1b1 and Atp6v1a and Atp6v1g1 or Atp6v1d and Atp6v1f and Atp6v1b1 and Atp6v1a and Atp6v1h and Atp6v1e2 and Atp6v1g3 and Atp6v1c1 or Atp6v1d and Atp6v1f and Atp6v1e1 and Atp6v1c2 and Atp6v1b1 and Atp6v1a and Atp6v1h and Atp6v1g1 or Atp6v1d and Atp6v1h and Atp6v1g2 and Atp6v1f and Atp6v1e1 and Atp6v1c2 and Atp6v1a and Atp6v1b2 or Atp6v1d and Atp6v1g2 and Atp6v1f and Atp6v1b1 and Atp6v1h and Atp6v1e1 and Atp6v1c1 and Atp6v1a or Atp6v1d and Atp6v1f and Atp6v1b1 and Atp6v1a and Atp6v1h and Atp6v1g1 and Atp6v1e2 and Atp6v1c1 or Atp6v1d and Atp6v1f and Atp6v1c2 and Atp6v1g1 and Atp6v1e2 and Atp6v1h and Atp6v1a and Atp6v1b2 or Atp6v1d and Atp6v1g2 and Atp6v1f and Atp6v1b1 and Atp6v1e2 and Atp6v1h and Atp6v1a and Atp6v1c1 or Atp6v1d and Atp6v1h and Atp6v1f and Atp6v1e1 and Atp6v1c1 and Atp6v1g2 and Atp6v1b1 and Atp6v1a or Atp6v1d and Atp6v1h and Atp6v1f and Atp6v1b1 and Atp6v1a and Atp6v1e2 and Atp6v1g3 and Atp6v1c1 or Atp6v1d and Atp6v1f and Atp6v1c2 and Atp6v1g3 and Atp6v1e1 and Atp6v1a and Atp6v1h and Atp6v1b2 or Atp6v1d and Atp6v1h and Atp6v1f and Atp6v1b1 and Atp6v1a and Atp6v1g1 and Atp6v1e2 and Atp6v1c1 or Atp6v1d and Atp6v1g2 and Atp6v1f and Atp6v1b1 and Atp6v1e1 and Atp6v1a and Atp6v1h and Atp6v1c1 or Atp6v1d and Atp6v1f and Atp6v1b1 and Atp6v1g1 and Atp6v1h and Atp6v1e1 and Atp6v1a and Atp6v1c1 or Atp6v1d and Atp6v1f and Atp6v1g3 and Atp6v1e1 and Atp6v1a and Atp6v1h and Atp6v1b2 and Atp6v1c1 or Atp6v1d and Atp6v1f and Atp6v1g3 and Atp6v1c2 and Atp6v1a and Atp6v1h and Atp6v1e2 and Atp6v1b2 or Atp6v1d and Atp6v1f and Atp6v1g3 and Atp6v1e1 and Atp6v1c1 and Atp6v1a and Atp6v1h and Atp6v1b2 or Atp6v1d and Atp6v1f and Atp6v1g2 and Atp6v1c2 and Atp6v1b1 and Atp6v1a and Atp6v1h and Atp6v1e2 or Atp6v1d and Atp6v1g2 and Atp6v1f and Atp6v1e2 and Atp6v1h and Atp6v1c1 and Atp6v1a and Atp6v1b2 or Atp6v1d and Atp6v1h and Atp6v1f and Atp6v1a and Atp6v1g1 and Atp6v1e2 and Atp6v1c1 and Atp6v1b2 or Atp6v1d and Atp6v1h and Atp6v1f and Atp6v1e1 and Atp6v1c1 and Atp6v1a and Atp6v1g3 and Atp6v1b2 or Atp6v1d and Atp6v1h and Atp6v1f and Atp6v1c1 and Atp6v1g2 and Atp6v1b1 and Atp6v1a and Atp6v1e2 or Atp6v1d and Atp6v1g2 and Atp6v1f and Atp6v1e1 and Atp6v1c2 and Atp6v1b1 and Atp6v1a and Atp6v1h or Atp6v1d and Atp6v1g2 and Atp6v1f and Atp6v1c1 and Atp6v1b1 and Atp6v1a and Atp6v1h and Atp6v1e2 or Atp6v1d and Atp6v1f and Atp6v1g1 and Atp6v1h and Atp6v1e1 and Atp6v1c1 and Atp6v1a and Atp6v1b2 or Atp6v1d and Atp6v1f and Atp6v1c1 and Atp6v1g2 and Atp6v1b1 and Atp6v1a and Atp6v1h and Atp6v1e2 or Atp6v1d and Atp6v1h and Atp6v1f and Atp6v1c1 and Atp6v1g2 and Atp6v1a and Atp6v1e2 and Atp6v1b2 or Atp6v1d and Atp6v1h and Atp6v1f and Atp6v1a and Atp6v1e2 and Atp6v1g3 and Atp6v1c1 and Atp6v1b2 or Atp6v1d and Atp6v1f and Atp6v1g2 and Atp6v1h and Atp6v1e1 and Atp6v1c1 and Atp6v1a and Atp6v1b2 or Atp6v1d and Atp6v1g2 and Atp6v1f and Atp6v1b1 and Atp6v1e1 and Atp6v1c1 and Atp6v1a and Atp6v1h or Atp6v1d and Atp6v1h and Atp6v1f and Atp6v1e1 and Atp6v1g2 and Atp6v1b1 and Atp6v1a and Atp6v1c1 or Atp6v1d and Atp6v1f and Atp6v1c2 and Atp6v1b1 and Atp6v1g1 and Atp6v1e2 and Atp6v1h and Atp6v1a or Atp6v1d and Atp6v1f and Atp6v1g2 and Atp6v1b1 and Atp6v1e2 and Atp6v1h and Atp6v1a and Atp6v1c1 or Atp6v1d and Atp6v1h and Atp6v1g2 and Atp6v1f and Atp6v1c2 and Atp6v1a and Atp6v1e2 and Atp6v1b2 or Atp6v1d and Atp6v1h and Atp6v1f and Atp6v1g2 and Atp6v1a and Atp6v1e2 and Atp6v1c1 and Atp6v1b2 or Atp6v1d and Atp6v1f and Atp6v1h and Atp6v1a and Atp6v1e2 and Atp6v1b2 and Atp6v1g3 and Atp6v1c1 or Atp6v1d and Atp6v1g2 and Atp6v1f and Atp6v1e1 and Atp6v1c1 and Atp6v1a and Atp6v1h and Atp6v1b2 or Atp6v1d and Atp6v1f and Atp6v1b1 and Atp6v1g1 and Atp6v1e2 and Atp6v1h and Atp6v1a and Atp6v1c1 or Atp6v1d and Atp6v1f and Atp6v1g3 and Atp6v1e2 and Atp6v1h and Atp6v1c1 and Atp6v1a and Atp6v1b2 or Atp6v1d and Atp6v1f and Atp6v1g1 and Atp6v1e2 and Atp6v1h and Atp6v1a and Atp6v1b2 and Atp6v1c1 or Atp6v1d and Atp6v1f and Atp6v1g1 and Atp6v1h and Atp6v1e1 and Atp6v1a and Atp6v1b2 and Atp6v1c1 or Atp6v1d and Atp6v1h and Atp6v1g2 and Atp6v1f and Atp6v1e1 and Atp6v1c1 and Atp6v1b1 and Atp6v1a or Atp6v1d and Atp6v1f and Atp6v1c1 and Atp6v1b1 and Atp6v1a and Atp6v1h and Atp6v1g1 and Atp6v1e2 or Atp6v1d and Atp6v1f and Atp6v1g3 and Atp6v1b1 and Atp6v1e1 and Atp6v1c1 and Atp6v1a and Atp6v1h or Atp6v1d and Atp6v1f and Atp6v1c2 and Atp6v1g2 and Atp6v1e1 and Atp6v1a and Atp6v1h and Atp6v1b2 or Atp6v1d and Atp6v1h and Atp6v1f and Atp6v1e1 and Atp6v1g2 and Atp6v1c2 and Atp6v1b1 and Atp6v1a or Atp6v1d and Atp6v1h and Atp6v1f and Atp6v1c2 and Atp6v1a and Atp6v1e2 and Atp6v1g3 and Atp6v1b2 or Atp6v1d and Atp6v1g2 and Atp6v1f and Atp6v1c2 and Atp6v1b1 and Atp6v1a and Atp6v1h and Atp6v1e2 or Atp6v1d and Atp6v1h and Atp6v1f and Atp6v1c1 and Atp6v1b1 and Atp6v1a and Atp6v1e2 and Atp6v1g3 or Atp6v1d and Atp6v1h and Atp6v1f and Atp6v1g3 and Atp6v1c2 and Atp6v1a and Atp6v1e2 and Atp6v1b2 or Atp6v1d and Atp6v1f and Atp6v1c2 and Atp6v1b1 and Atp6v1a and Atp6v1h and Atp6v1e2 and Atp6v1g3 or Atp6v1d and Atp6v1g2 and Atp6v1f and Atp6v1e2 and Atp6v1h and Atp6v1a and Atp6v1b2 and Atp6v1c1 or Atp6v1d and Atp6v1h and Atp6v1f and Atp6v1e1 and Atp6v1c1 and Atp6v1b1 and Atp6v1a and Atp6v1g3 or Atp6v1d and Atp6v1h and Atp6v1f and Atp6v1e1 and Atp6v1c2 and Atp6v1a and Atp6v1g1 and Atp6v1b2 or Atp6v1d and Atp6v1h and Atp6v1f and Atp6v1e1 and Atp6v1c2 and Atp6v1b1 and Atp6v1a and Atp6v1g3 or Atp6v1d and Atp6v1f and Atp6v1b1 and Atp6v1g1 and Atp6v1h and Atp6v1e1 and Atp6v1c1 and Atp6v1a or Atp6v1d and Atp6v1f and Atp6v1c2 and Atp6v1a and Atp6v1h and Atp6v1e2 and Atp6v1g3 and Atp6v1b2 or Atp6v1d and Atp6v1f and Atp6v1c1 and Atp6v1b1 and Atp6v1a and Atp6v1h and Atp6v1e2 and Atp6v1g3 or Atp6v1d and Atp6v1f and Atp6v1g3 and Atp6v1e1 and Atp6v1a and Atp6v1h and Atp6v1b2 and Atp6v1c1 or Atp6v1d and Atp6v1f and Atp6v1g2 and Atp6v1h and Atp6v1e1 and Atp6v1a and Atp6v1b2 and Atp6v1c1 or Atp6v1d and Atp6v1h and Atp6v1g2 and Atp6v1f and Atp6v1e1 and Atp6v1c1 and Atp6v1a and Atp6v1b2 or Atp6v1d and Atp6v1h and Atp6v1f and Atp6v1e1 and Atp6v1a and Atp6v1g3 and Atp6v1c1 and Atp6v1b2)

164. ADP/ATP transporter, mitochondrial, EC 2.7.4.6
   ADP [cytoplasm] + ATP [mitochondrion] → ADP [mitochondrion] + ATP [cytoplasm]
   Genes: (Slc25a4) or (Slc25a5) or (Gm5560)

165. ATP diffusion in nucleus
   ATP [cytoplasm] ⇌ ATP [nucleus]

166. ATP transporter, peroxisomal
   ATP [cytoplasm] ⇌ ATP [peroxisome]

167. Beta-alanine transport, mitochondria
   beta-Alanine [cytoplasm] ⇌ beta-Alanine [mitochondrion]

168. (R)-3-Hydroxybutanoate transport via H+ symport
   (R)-3-Hydroxybutanoate [extracellular] + H+ [extracellular] ⇌ (R)-3-Hydroxybutanoate [cytoplasm] + H+ [cytoplasm]

169. (R)-3-Hydroxybutanoate mitochondrial transport via H+ symport
   (R)-3-Hydroxybutanoate [cytoplasm] + H+ [cytoplasm] ⇌ (R)-3-Hydroxybutanoate [mitochondrion] + H+ [mitochondrion]

170. BTNt2
   Biotin [extracellular] + H+ [extracellular] ⇌ Biotin [cytoplasm] + H+ [cytoplasm]
   Genes: Slc16a1

171. Biotin uptake (antiport)
   Biotin [extracellular] + H+ [cytoplasm] → Biotin [cytoplasm] + H+ [extracellular]
   Genes: S0001

172. CGMP transport (ATP-dependent)
   3;5-Cyclic GMP [cytoplasm] + ATP [cytoplasm] + H2O [cytoplasm] → 3;5-Cyclic GMP [extracellular] + ADP [cytoplasm] + H+ [cytoplasm] + Phosphate [cytoplasm]
   Genes: (Abcc4) or (Abcc5) or (Abcc5)

173. Choline intracellular transport
   Choline [endoplasmic_reticulum] ⇌ Choline [cytoplasm]

174. Choline transport via diffusion (cytosol to mitochondria)
   Choline [cytoplasm] ⇌ Choline [mitochondrion]

175. Choline transport, nuclear through pores
   Choline [cytoplasm] ⇌ Choline [nucleus]

176. Choline uniport
   Choline [extracellular] ⇌ Choline [cytoplasm]
   Genes: (Slc22a2) or (Slc22a5) or (Slc22a2)

177. Cholesterol intracellular transport
   Cholesterol [endoplasmic_reticulum] ⇌ Cholesterol [mitochondrion]

178. Cholesterol intracellular transport
   Cholesterol [cytoplasm] ⇌ Cholesterol [mitochondrion]

179. Fatty acid intracellular transport
   clupanodonyl CoA [cytoplasm] ⇌ clupanodonyl CoA [peroxisome]

180. CO2 transporter via diffusion
   CO2 [extracellular] ⇌ CO2 [cytoplasm]

181. CO2 endoplasmic reticular transport via diffusion
   CO2 [cytoplasm] ⇌ CO2 [endoplasmic_reticulum]

182. CO2 transport  diffusion   mitochondrial
   CO2 [cytoplasm] ⇌ CO2 [mitochondrion]

183. CO2 peroxisomal transport
   CO2 [cytoplasm] ⇌ CO2 [peroxisome]

184. COAtm
   Coenzyme A [cytoplasm] ⇌ Coenzyme A [mitochondrion]
   Genes: Slc25a16

185. Coenzyme A transport  nuclear
   Coenzyme A [cytoplasm] ⇌ Coenzyme A [nucleus]

186. Coenzyme A transport, peroxisomal
   Coenzyme A [cytoplasm] ⇌ Coenzyme A [peroxisome]

187. CO transporter via diffusion
   Carbon monoxide [cytoplasm] ⇌ Carbon monoxide [extracellular]

188. CREATt4(2)r
   Creatine [extracellular] + 2 Sodium [extracellular] ⇌ Creatine [cytoplasm] + 2 Sodium [cytoplasm]
   Genes: (Slc6a8) or (S0001)

189. L carnitine reversible transport
   L-Carnitine [extracellular] ⇌ L-Carnitine [cytoplasm]
   Genes: Slc22a5

190. Carnitine-propcarnitine carrier, peroxisomal
   L-Carnitine [cytoplasm] + propionyl-carnitine [peroxisome] → L-Carnitine [peroxisome] + propionyl-carnitine [cytoplasm]

191. Carnitine acetylcarnitine carrier  peroxisomal
   O-Acetylcarnitine [peroxisome] + L-Carnitine [cytoplasm] → O-Acetylcarnitine [cytoplasm] + L-Carnitine [peroxisome]

192. O acetylcarnintine transport into mitochondria via diffusion
   O-Acetylcarnitine [cytoplasm] → O-Acetylcarnitine [mitochondrion]
   Genes: Slc25a20

193. L carnitine transport out of mitochondria via diffusion
   L-Carnitine [mitochondrion] → L-Carnitine [cytoplasm]
   Genes: Slc25a20

194. L-carnitine inward transport by Na+ symport
   L-Carnitine [extracellular] + Sodium [extracellular] → L-Carnitine [cytoplasm] + Sodium [cytoplasm]
   Genes: Slc22a5

195. CTP diffusion in nucleus
   CTP [cytoplasm] ⇌ CTP [nucleus]

196. Cytidine facilated transport in cytosol
   Cytidine [extracellular] ⇌ Cytidine [cytoplasm]
   Genes: (Slc29a2) or (Slc29a1)

197. Cytidine transport in via sodium symport
   Cytidine [extracellular] + Sodium [extracellular] → Cytidine [cytoplasm] + Sodium [cytoplasm]
   Genes: (Slc28a1) or (Slc28a1) or (Slc28a3)

198. Cytidine transport (1:2 Na/cytd cotransport)
   Cytidine [extracellular] + 2 Sodium [extracellular] → Cytidine [cytoplasm] + 2 Sodium [cytoplasm]
   Genes: Slc28a3

199. Deoxyadenosine transport via diffusion
   Deoxyadenosine [extracellular] ⇌ Deoxyadenosine [cytoplasm]

200. DATP diffusion in nucleus
   dATP [cytoplasm] ⇌ dATP [nucleus]

201. Fatty acid intracellular transport
   docosa-4;7;10;13;16-pentaenoyl coenzyme A [cytoplasm] ⇌ docosa-4;7;10;13;16-pentaenoyl coenzyme A [peroxisome]

202. DCTP diffusion in nucleus
   dCTP [cytoplasm] ⇌ dCTP [nucleus]

203. Deoxycytidine transport via diffusion
   Deoxycytidine [extracellular] ⇌ Deoxycytidine [cytoplasm]

204. Deoyguanosine transport in mitochondria
   Deoxyguanosine [cytoplasm] ⇌ Deoxyguanosine [mitochondrion]

205. Dehydroascorbate transport (uniport)
   Dehydroascorbate [extracellular] ⇌ Dehydroascorbate [cytoplasm]
   Genes: (Slc2a3) or (Slc2a1) or (Slc2a4)

206. Dihydrofolate reversible lysosomal transport
   7;8-Dihydrofolate [cytoplasm] ⇌ 7;8-Dihydrofolate [lysosome]

207. Dihydrofolate reversible mitochondrial transport
   7;8-Dihydrofolate [cytoplasm] ⇌ 7;8-Dihydrofolate [mitochondrion]

208. DIDP nuclear transport
   dIDP [cytoplasm] ⇌ dIDP [nucleus]

209. Deoxyinosine transport via diffusion
   Deoxyinosine [extracellular] ⇌ Deoxyinosine [cytoplasm]

210. DITP nuclear transport
   dITP [cytoplasm] ⇌ dITP [nucleus]

211. Dimethylglycine transport via diffusion (cytosol to mitochondria)
   N;N-Dimethylglycine [cytoplasm] ⇌ N;N-Dimethylglycine [mitochondrion]

212. DNAD transport, nuclear trhough pore
   Deamino-NAD+ [cytoplasm] ⇌ Deamino-NAD+ [nucleus]

213. DATP transport via ATP antiport
   ATP [mitochondrion] + dATP [cytoplasm] → ATP [cytoplasm] + dATP [mitochondrion]
   Genes: Slc25a19

214. DUTP transport via ATP antiport
   ATP [mitochondrion] + dUTP [cytoplasm] → ATP [cytoplasm] + dUTP [mitochondrion]
   Genes: Slc25a19

215. DUMP nuclear transport
   dUMP [cytoplasm] ⇌ dUMP [nucleus]

216. Deoxyuridine transport via diffusion
   Deoxyuridine [extracellular] ⇌ Deoxyuridine [cytoplasm]

217. Deoxyuridine  transport in nucleus
   Deoxyuridine [cytoplasm] ⇌ Deoxyuridine [nucleus]

218. D lactate transport via proton symport
   H+ [extracellular] + D-Lactate [extracellular] ⇌ H+ [cytoplasm] + D-Lactate [cytoplasm]
   Genes: (Slc16a7) or (Slc16a8) or (Slc16a1) or (Slc16a3)

219. Fatty acid transport via diffusion
   elaidic acid [extracellular] ⇌ elaidic acid [cytoplasm]

220. Estradiol intracellular transport
   Estradiol [endoplasmic_reticulum] ⇌ Estradiol [cytoplasm]

221. Estrone intracellular transport
   Estrone [endoplasmic_reticulum] ⇌ Estrone [cytoplasm]

222. FADH2 transporter, endoplasmic reticulum
   Flavin adenine dinucleotide reduced [cytoplasm] → Flavin adenine dinucleotide reduced [endoplasmic_reticulum]

223. FADH2 transport, glyoxysome
   Flavin adenine dinucleotide reduced [cytoplasm] ⇌ Flavin adenine dinucleotide reduced [peroxisome]

224. FAD transporter, endoplasmic reticulum
   Flavin adenine dinucleotide oxidized [endoplasmic_reticulum] → Flavin adenine dinucleotide oxidized [cytoplasm]

225. FAD transport by free diffusion, glyoxysome
   Flavin adenine dinucleotide oxidized [cytoplasm] ⇌ Flavin adenine dinucleotide oxidized [peroxisome]

226. Formaldehyde transport via diffusion (lysosomall)
   Formaldehyde [lysosome] ⇌ Formaldehyde [cytoplasm]

227. Formaldehyde transport via diffusion (mitochondrial)
   Formaldehyde [mitochondrion] ⇌ Formaldehyde [cytoplasm]

228. Iron (II) transport
   Fe2+ [cytoplasm] + H+ [cytoplasm] → Fe2+ [mitochondrion] + H+ [mitochondrion]

229. FORt2m
   Formate [mitochondrion] ⇌ Formate [cytoplasm]

230. FOR transporter, endoplasmic reticulum
   Formate [cytoplasm] ⇌ Formate [endoplasmic_reticulum]

231. Lipid, flip-flop intracellular transport
   Farnesyl diphosphate [peroxisome] ⇌ Farnesyl diphosphate [endoplasmic_reticulum]

232. Glucose 6 phosphate endoplasmic reticular transport via diffusion
   D-Glucose 6-phosphate [cytoplasm] ⇌ D-Glucose 6-phosphate [endoplasmic_reticulum]
   Genes: Slc37a4

233. Galactose transport (uniport)
   D-Galactose [extracellular] ⇌ D-Galactose [cytoplasm]
   Genes: (Slc2a8) or (Slc2a1) or (Slc2a3) or (Slc2a2) or (Slc2a10)

234. Glucosamine transport (uniport)
   D-Glucosamine [extracellular] ⇌ D-Glucosamine [cytoplasm]
   Genes: (Slc2a1) or (Slc2a4) or (Slc2a2)

235. D-glucurono-6,3-lactone transport, endoplasmic reticulum
   D-glucurono-6;3-lactone [cytoplasm] ⇌ D-glucurono-6;3-lactone [endoplasmic_reticulum]

236. Glucuronate endoplasmic reticular transport
   D-Glucuronate [cytoplasm] → D-Glucuronate [endoplasmic_reticulum]

237. Glucuronate transport into lysososme
   D-Glucuronate [cytoplasm] + H+ [cytoplasm] ⇌ D-Glucuronate [lysosome] + H+ [lysosome]
   Genes: Slc17a5

238. Glutamate transport, lysosomal
   L-Glutamate [lysosome] → L-Glutamate [cytoplasm]

239. Aspartate-glutamate mitochondrial shuttle
   L-Aspartate [mitochondrion] + L-Glutamate [cytoplasm] + H+ [cytoplasm] ⇌ L-Aspartate [cytoplasm] + L-Glutamate [mitochondrion] + H+ [mitochondrion]
   Genes: (Slc25a12) or (Slc25a13)

240. Cysteinesulfinate-aspartate mitochondrial shuttle
   3-Sulfino-L-alanine [mitochondrion] + L-Aspartate [cytoplasm] ⇌ 3-Sulfino-L-alanine [cytoplasm] + L-Aspartate [mitochondrion]
   Genes: (Slc25a13) or (Slc25a12)

241. Amino acid transporter (glu-L), mitochondrial
   L-Glutamate [cytoplasm] + H+ [cytoplasm] ⇌ L-Glutamate [mitochondrion] + H+ [mitochondrion]
   Genes: (Slc25a18) or (Slc25a12) or (Slc25a22) or (Slc25a13)

242. L-cystine/L-glutamate exchanger
   L-Cystine [extracellular] + L-Glutamate [cytoplasm] → L-Cystine [cytoplasm] + L-Glutamate [extracellular]
   Genes: Slc7a11 and Slc3a2

243. Glyoxylate transport  peroxisomal
   Glyoxylate [cytoplasm] ⇌ Glyoxylate [peroxisome]

244. GLYBt4(2)r
   Glycine betaine [extracellular] + 2 Sodium [extracellular] ⇌ Glycine betaine [cytoplasm] + 2 Sodium [cytoplasm]
   Genes: Slc6a12

245. Glycine betaine transport via diffusion (mitochondria to cytosol)
   Glycine betaine [mitochondrion] ⇌ Glycine betaine [cytoplasm]

246. Glycolate transport, glyoxysome
   Glycolate [cytoplasm] → Glycolate [peroxisome]

247. Guanosine facilated transport in cytosol
   Guanosine [extracellular] ⇌ Guanosine [cytoplasm]
   Genes: (Slc29a2) or (Slc29a1)

248. Guanosine transport in via sodium symport
   Guanosine [extracellular] + Sodium [extracellular] → Guanosine [cytoplasm] + Sodium [cytoplasm]
   Genes: (Slc28a2) or (Slc28a3)

249. Guanosine transport in via sodium (1:2) symport
   Guanosine [extracellular] + 2 Sodium [extracellular] → Guanosine [cytoplasm] + 2 Sodium [cytoplasm]
   Genes: Slc28a3

250. Gulonolactone endoplasmic reticular transport
   L-Gulono-1;4-lactone [cytoplasm] → L-Gulono-1;4-lactone [endoplasmic_reticulum]

251. L-gulonate endoplasmic reticular export
   L-Gulonate [endoplasmic_reticulum] → L-Gulonate [cytoplasm]

252. Hydrogen peroxide transport via diffusion
   Hydrogen peroxide [extracellular] ⇌ Hydrogen peroxide [cytoplasm]

253. Hydrogen peroxide lysosomal transport via diffusion
   Hydrogen peroxide [cytoplasm] ⇌ Hydrogen peroxide [lysosome]

254. Hydrogen peroxide transport via diffusion, mitochondria
   Hydrogen peroxide [cytoplasm] ⇌ Hydrogen peroxide [mitochondrion]

255. Hydrogen peroxide nuclear transport
   Hydrogen peroxide [cytoplasm] ⇌ Hydrogen peroxide [nucleus]

256. Hydrogen peroxide transport via diffusion, glyoxysome
   Hydrogen peroxide [cytoplasm] ⇌ Hydrogen peroxide [peroxisome]